AGORA 1.03 Plesiomonas shigelloides 302-73: Reactions with no subsystem
Organism: Plesiomonas shigelloides 302-73
20 reactions and 43 genes.

1. ATP synthase (four protons for one ATP)
   ADP [cytosol] + 4 H+ [extracellular space] + phosphate [cytosol] => ATP [cytosol] + H2O [cytosol] + 3 H+ [cytosol]
   Genes: 1315976.3.peg.1359 and 1315976.3.peg.1360 and 1315976.3.peg.1361 and 1315976.3.peg.1362 and 1315976.3.peg.1363 and 1315976.3.peg.1364 and 1315976.3.peg.1365 and 1315976.3.peg.1366

2. cytochrome oxidase bd (ubiquinol-8: 2 protons)
   2 H+ [cytosol] + 0.5 O2 [cytosol] + Ubiquinol-8 [cytosol] => H2O [cytosol] + 2 H+ [extracellular space] + Ubiquinone-8 [cytosol]
   Genes: 1315976.3.peg.992 and 1315976.3.peg.993 and 1315976.3.peg.994

3. formate dehydrogenase (quinone-8: 2 protons), EC 1.2.2.1
   Formate [cytosol] + 3 H+ [cytosol] + Ubiquinone-8 [cytosol] => CO2 [cytosol] + 2 H+ [extracellular space] + Ubiquinol-8 [cytosol]
   Genes: unknown gene and g.31988.CDS.1071 and unknown genes and g.31988.CDS.1158 and (g.31988.CDS.1312 or g.31988.CDS.1514 or g.31988.CDS.1741)

4. ferredoxin oxidoreductase
   Reduced ferredoxin + NADP+ <=> Oxidized ferredoxin + H+ + NADPH  (cytosol)
   Genes: g.31988.CDS.3180

5. hydrogenase (ubiquinone-8: 2 protons)
   Hydrogen [cytosol] + 2 H+ [cytosol] + Ubiquinone-8 [cytosol] => 2 H+ [extracellular space] + Ubiquinol-8 [cytosol]
   Genes: ((g.31988.CDS.2894 or g.31988.CDS.2621) and (g.31988.CDS.2501 or g.31988.CDS.1968)) or (unknown gene and (g.31988.CDS.353 or g.31988.CDS.1443) and unknown genes and g.31988.CDS.1937 and unknown gene)

6. NADH dehydrogenase (ubiquinone-8 )
   H+ + NADH + Ubiquinone-8 => NAD+ + Ubiquinol-8  (cytosol)
   Genes: g.31988.CDS.2809

7. NADH dehydrogenase (ubiquinone-8 & 3.5 protons), EC 1.6.5.3
   4.5 H+ [cytosol] + NADH [cytosol] + Ubiquinone-8 [cytosol] => 3.5 H+ [extracellular space] + NAD+ [cytosol] + Ubiquinol-8 [cytosol]
   Genes: g.31988.CDS.2797 and g.31988.CDS.2414 and g.31988.CDS.2147 and unknown gene and g.31988.CDS.1957 and g.31988.CDS.2507 and g.31988.CDS.2241 and g.31988.CDS.1917 and g.31988.CDS.2661 and g.31988.CDS.2034 and g.31988.CDS.2034 and g.31988.CDS.2677 and g.31988.CDS.2370 and g.31988.CDS.1977

8. Cytochrome c nitrite reductase
   6 Ferricytochrome c + 2 H2O + Ammonium <=> 6 Ferrocytochrome C + 8 H+ + Nitrite  (cytosol)
   Genes: g.31988.CDS.1962

9. cytochrome oxidase bd (menaquinol-8: 2 protons)
   2 H+ [cytosol] + Menaquinol 8 [cytosol] + 0.5 O2 [cytosol] => H2O [cytosol] + 2 H+ [extracellular space] + Menaquinone 8 [cytosol]
   Genes: 1315976.3.peg.992 and 1315976.3.peg.993 and 1315976.3.peg.994

10. Hydrogenase (menaquinone8: 2 protons)
   Hydrogen [cytosol] + 2 H+ [cytosol] + Menaquinone 8 [cytosol] => 2 H+ [extracellular space] + Menaquinol 8 [cytosol]
   Genes: (g.31988.CDS.2501 or g.31988.CDS.1968) and (g.31988.CDS.2621 or g.31988.CDS.2894)

11. Dimethyl sulfoxide reductase (Menaquinol 8)
   Dimethyl sulfoxide + Menaquinol 8 => Dimethyl sulfide + H2O + Menaquinone 8  (cytosol)
   Genes: g.31988.CDS.1648 and g.31988.CDS.1745 and g.31988.CDS.1891

12. NADH dehydrogenase (menaquinone-8 & 0 protons)
   H+ + Menaquinone 8 + NADH => Menaquinol 8 + NAD+  (cytosol)
   Genes: g.31988.CDS.2809

13. Trimethylamine N-oxide reductase (menaquinol 8)
   H+ + Menaquinol 8 + Trimethylamine N-oxide => H2O + Menaquinone 8 + trimethylamine  (cytosol)
   Genes: g.31988.CDS.1745 and g.31988.CDS.1891 and g.31988.CDS.1648

14. biomass361
   0.0030965 10-Formyltetrahydrofolate + 0.0030965 2-Demethylmenaquinone 8 + 0.0030965 5-Methyltetrahydrofolate + 0.0030965 acyl carrier protein + 0.025011 Peptidoglycan polymer (n subunits) + 0.0030965 Adenosylcobalamin + 0.42793 L-alanine + 0.0030965 S-Adenosyl-L-methionine + 0.2467 L-argininium(1+) + 0.20083 L-asparagine + 0.20083 L-aspartate(1-) + 40.1102 ATP + 0.0030965 calcium(2+) + 0.0030965 Chloride + 0.010648 cardiolipin (tetraoctadecanoyl, n-C18:0) + 0.010648 cardiolipin (14-methyl-hexadecanoyl, anteiso-C17) + 0.010648 cardiolipin (15-methyl-hexadecanoyl, iso-C17) + 0.0030965 CoA + 0.0030965 Co2+ + 0.025011 core oligosaccharide lipid A + 0.084104 CTP + 0.0030965 Cu2+ + 0.076146 L-cysteine + 0.015639 dATP + 0.016402 dCTP + 0.016402 dGTP + DNA replication + 0.015639 dTTP + 0.0030965 FAD + 0.0030965 Fe2+ + 0.0030965 Fe3+ + 0.21909 L-glutamine + 0.21909 L-glutamate(1-) + 0.50987 Glycine + 0.0030965 Reduced glutathione + 0.13541 GTP + 35.5403 H2O + 0.079264 L-histidine + 0.2418 L-isoleucine + 0.0030965 potassium + 0.37539 L-leucine + 0.28544 L-lysinium(1+) + 0.1278 L-methionine + 0.0030965 magnesium + 0.0030965 Mn2+ + 0.0030965 Menaquinone 8 + 0.0030965 NAD+ + 0.0030965 NADP+ + 0.010648 phosphatidylethanolamine (dioctadecanoyl, n-C18:0) + 0.010648 Phosphatidylethanolamine (14-methyl-hexadecanoyl, anteiso-C17) + 0.010648 Phosphatidylethanolamine (15-methyl-hexadecanoyl, iso-C17) + 0.010648 Phosphatidylglycerol (dioctadecanoyl, n-C18:0) + 0.010648 Phosphatidylglycerol (14-methyl-hexadecanoyl, anteiso-C17) + 0.010648 Phosphatidylglycerol (15-methyl-hexadecanoyl, iso-C17) + 0.15452 L-phenylalanine + 0.0030965 Protoheme + 0.18435 L-proline + Protein biosynthesis + 0.0030965 Putrescine + 0.0030965 Pyridoxal 5-phosphate + 0.0030965 Ubiquinone-8 + 0.0030965 Riboflavin + RNA transcription + 0.17946 L-serine + 0.0030965 Siroheme + 0.0030965 sulfate + 0.0030965 Spermidine + 0.0030965 5,6,7,8-Tetrahydrofolate + 0.0030965 Thiamine diphosphate + 0.21107 L-threonine + 0.047202 L-tryptophan + 0.12068 L-tyrosine + 0.025011 Undecaprenyl diphosphate + 0.090832 UTP + 0.35223 L-valine + 0.0030965 Zinc => 0.025011 Peptidoglycan polymer (n-1 subunits) + 40 ADP + 0.0030965 apoprotein + Produced biomass + 0.0030965 Cobinamide + 0.0030965 5,6-Dimethylbenzimidazole + 40 H+ + 39.9969 phosphate + 0.4846 Diphosphate  (cytosol)

15. Trimethylamine-N-oxide reductase (Menaquinol)
   H+ [extracellular space] + Menaquinol 8 [cytosol] + Trimethylamine N-oxide [extracellular space] => H2O [extracellular space] + Menaquinone 8 [cytosol] + trimethylamine [extracellular space]
   Genes: 1315976.3.peg.35 and 1315976.3.peg.36

16. Dimethyl sulfoxide reductase (Demethylmenaquinol 8)
   2-Demethylmenaquinol 8 + Dimethyl sulfoxide => 2-Demethylmenaquinone 8 + Dimethyl sulfide + H2O  (cytosol)
   Genes: g.31988.CDS.1648 and g.31988.CDS.1745 and g.31988.CDS.1891

17. Hydrogenase (Demethylmenaquinone-8: 2 protons), EC 1.18.99.1
   2-Demethylmenaquinone 8 + Hydrogen => 2-Demethylmenaquinol 8  (cytosol)
   Genes: (g.31988.CDS.1968 or g.31988.CDS.2501) and (g.31988.CDS.2894 or g.31988.CDS.2621)

18. Trimethylamine N-oxide reductase (demethylmenaquinol 8)
   2-Demethylmenaquinol 8 + H+ + Trimethylamine N-oxide => 2-Demethylmenaquinone 8 + H2O + trimethylamine  (cytosol)
   Genes: g.31988.CDS.1648 and g.31988.CDS.1891 and g.31988.CDS.1745

19. NADH dehydrogenase (demethylmenaquinone-8 & 0 protons)
   2-Demethylmenaquinone 8 + H+ + NADH => 2-Demethylmenaquinol 8 + NAD+  (cytosol)
   Genes: g.31988.CDS.2809

20. Trimethylamine-N-oxide reductase (2-demethylmenaquinone)
   2-Demethylmenaquinol 8 [cytosol] + H+ [extracellular space] + Trimethylamine N-oxide [extracellular space] => 2-Demethylmenaquinone 8 [cytosol] + H2O [extracellular space] + trimethylamine [extracellular space]
   Genes: 1315976.3.peg.35 and 1315976.3.peg.36

Genes: 1315976.3.peg.1359, 1315976.3.peg.1360, 1315976.3.peg.1361, 1315976.3.peg.1362, 1315976.3.peg.1363, 1315976.3.peg.1364, 1315976.3.peg.1365, 1315976.3.peg.1366, 1315976.3.peg.992, 1315976.3.peg.993, 1315976.3.peg.994, g.31988.CDS.1648, g.31988.CDS.1745, g.31988.CDS.1891, g.31988.CDS.1071, g.31988.CDS.1158, g.31988.CDS.1312, g.31988.CDS.1514, g.31988.CDS.1741, g.31988.CDS.3180, g.31988.CDS.2894, g.31988.CDS.2621, g.31988.CDS.2501, g.31988.CDS.1968, g.31988.CDS.353, g.31988.CDS.1443, g.31988.CDS.1937, g.31988.CDS.2809, g.31988.CDS.2797, g.31988.CDS.2414, g.31988.CDS.2147, g.31988.CDS.1957, g.31988.CDS.2507, g.31988.CDS.2241, g.31988.CDS.1917, g.31988.CDS.2661, g.31988.CDS.2034, g.31988.CDS.2677, g.31988.CDS.2370, g.31988.CDS.1977, g.31988.CDS.1962, 1315976.3.peg.35, 1315976.3.peg.36